Pathway: Biosynthesis of cofactors - Shewanella bicestrii (part 1 of 2)
KEGG pathway sbj01240
Organism: Shewanella bicestrii (Prokaryotes > Bacteria > other Gammaproteobacteria > Shewanella)
The steps and any description are KEGG's general ones. This genome's genes are matched to them by orthology.
Class: Pathway map

Heme biosynthesis, plants and bacteria, glutamate => heme (module M00121, complete in this genome)
(1) L-Glutamate => L-Glutamyl-tRNA(Glu). tRNA(Glu) + L-Glutamate + ATP <=> L-Glutamyl-tRNA(Glu) + Diphosphate + AMP (R05578, EC 6.1.1.17). Catalysed by glutamyl-tRNA synthetase: CF168_13730.
(2) L-Glutamyl-tRNA(Glu) => (S)-4-Amino-5-oxopentanoate. L-Glutamyl-tRNA(Glu) + NADPH + H+ <=> (S)-4-Amino-5-oxopentanoate + tRNA(Glu) + NADP+ (R04109, EC 1.2.1.70). Catalysed by glutamyl-tRNA reductase: CF168_16925.
(3) (S)-4-Amino-5-oxopentanoate => 5-Aminolevulinate. 5-Aminolevulinate <=> (S)-4-Amino-5-oxopentanoate (R02272, EC 5.4.3.8). Catalysed by glutamate-1-semialdehyde 2,1-aminomutase: hemL (CF168_05495).
(4) 5-Aminolevulinate => Porphobilinogen. 2 5-Aminolevulinate <=> Porphobilinogen + 2 H2O (R00036, EC 4.2.1.24). Catalysed by porphobilinogen synthase: CF168_02110, CF168_09040.
(5) Porphobilinogen => Hydroxymethylbilane. 4 Porphobilinogen + H2O <=> Hydroxymethylbilane + 4 Ammonia (R00084, EC 2.5.1.61). Catalysed by hydroxymethylbilane synthase: CF168_18915.
(6) Hydroxymethylbilane => Uroporphyrinogen III. Hydroxymethylbilane <=> Uroporphyrinogen III + H2O (R03165, EC 4.2.1.75). Catalysed by uroporphyrinogen-III synthase: CF168_18920.
(7) Uroporphyrinogen III => Coproporphyrinogen III. Uroporphyrinogen III <=> Coproporphyrinogen III + 4 CO2 (R03197, EC 4.1.1.37). Catalysed by uroporphyrinogen decarboxylase: CF168_18640.
(8) Coproporphyrinogen III => Protoporphyrinogen IX. Coproporphyrinogen III + Oxygen <=> Protoporphyrinogen IX + 2 CO2 + 2 H2O (R03220, EC 1.3.3.3). Catalysed by coproporphyrinogen III oxidase: CF168_00210. Alternatively: Coproporphyrinogen III + 2 S-Adenosyl-L-methionine <=> Protoporphyrinogen IX + 2 CO2 + 2 L-Methionine + 2 5'-Deoxyadenosine (R06895, EC 1.3.98.3). Catalysed by oxygen-independent coproporphyrinogen III oxidase: hemN (CF168_20765).
(9) Protoporphyrinogen IX => Protoporphyrin. Protoporphyrinogen IX + 3 Quinone <=> Protoporphyrin + 3 Hydroquinone (R09489, EC 1.3.5.3). Catalysed by menaquinone-dependent protoporphyrinogen oxidase: CF168_00145, hemG (CF168_00155), CF168_16435.
(10) Protoporphyrin => Heme. Protoporphyrin + Fe2+ <=> Heme + 2 H+ (R00310, EC 4.98.1.1). Catalysed by protoporphyrin/coproporphyrin ferrochelatase: CF168_08715, CF168_14650.

Cobalamin biosynthesis, cobyrinate a,c-diamide => cobalamin (module M00122, complete in this genome)
(1) Cob(II)yrinate a,c diamide => Adenosyl cobyrinate a,c diamide. 2 ATP + 2 Cob(II)yrinate a,c diamide + [Reduced NADPH---hemoprotein reductase] <=> 2 Triphosphate + 2 Adenosyl cobyrinate a,c diamide + [Oxidized NADPH---hemoprotein reductase] (R12184, EC 2.5.1.17). Catalysed by cob(I)alamin adenosyltransferase: cobO (CF168_04385).
(2) Adenosyl cobyrinate a,c diamide => Adenosyl cobyrinate hexaamide. Adenosyl cobyrinate a,c diamide + 4 L-Glutamine + 4 ATP + 4 H2O <=> Adenosyl cobyrinate hexaamide + 4 L-Glutamate + 4 Orthophosphate + 4 ADP (R05225, EC 6.3.5.10). Catalysed by adenosylcobyric acid synthase: CF168_04380.
(3) Adenosyl cobyrinate hexaamide => Adenosyl cobinamide. ATP + Adenosyl cobyrinate hexaamide + (R)-1-Aminopropan-2-ol <=> ADP + Orthophosphate + Adenosyl cobinamide (R07302, EC 6.3.1.10). Catalysed by adenosylcobinamide-phosphate synthase: CF168_05585.
(4) Adenosyl cobinamide => Adenosyl cobinamide phosphate. Adenosyl cobinamide + ATP <=> Adenosyl cobinamide phosphate + ADP (R05221, EC 2.7.1.156). Catalysed by adenosylcobinamide kinase / adenosylcobinamide-phosphate guanylyltransferase: CF168_04375. Alternatively: Adenosyl cobinamide + GTP <=> Adenosyl cobinamide phosphate + GDP (R06558, EC 2.7.1.156). Catalysed by adenosylcobinamide kinase / adenosylcobinamide-phosphate guanylyltransferase: CF168_04375.
* Alternative to steps 3-4: Adenosyl cobyrinate hexaamide => Adenosyl cobinamide phosphate. Adenosyl cobyrinate hexaamide + D-1-Aminopropan-2-ol O-phosphate + ATP <=> Adenosyl cobinamide phosphate + ADP + Orthophosphate (R06529, EC 6.3.1.10). Catalysed by adenosylcobinamide-phosphate synthase: CF168_05585.
(5) Adenosyl cobinamide phosphate => Adenosine-GDP-cobinamide. Adenosyl cobinamide phosphate + GTP <=> Adenosine-GDP-cobinamide + Diphosphate (R05222, EC 2.7.7.62). Catalysed by adenosylcobinamide kinase / adenosylcobinamide-phosphate guanylyltransferase: CF168_04375.
(6) New starting compound: Dimethylbenzimidazole => N1-(5-Phospho-alpha-D-ribosyl)-5,6-dimethylbenzimidazole. Nicotinate D-ribonucleotide + Dimethylbenzimidazole <=> Nicotinate + N1-(5-Phospho-alpha-D-ribosyl)-5,6-dimethylbenzimidazole + H+ (R04148, EC 2.4.2.21). Catalysed by nicotinate-nucleotide--dimethylbenzimidazole phosphoribosyltransferase: cobT (CF168_04365).
(7) N1-(5-Phospho-alpha-D-ribosyl)-5,6-dimethylbenzimidazole => alpha-Ribazole. N1-(5-Phospho-alpha-D-ribosyl)-5,6-dimethylbenzimidazole + H2O <=> alpha-Ribazole + Orthophosphate (R04594, EC 3.1.3.73). Catalysed by alpha-ribazole phosphatase: CF168_04350.
(8) Adenosine-GDP-cobinamide + alpha-Ribazole => Cobamide coenzyme. Cobamide coenzyme + GMP <=> Adenosine-GDP-cobinamide + alpha-Ribazole (R05223, EC 2.7.8.26). Catalysed by adenosylcobinamide-GDP ribazoletransferase: CF168_04370.

Riboflavin biosynthesis, plants and bacteria, GTP => riboflavin/FMN/FAD (module M00125, complete in this genome)
(1) GTP => 2,5-Diamino-6-(5-phospho-D-ribosylamino)pyrimidin-4(3H)-one. GTP + 4 H2O <=> Formate + 2,5-Diamino-6-(5-phospho-D-ribosylamino)pyrimidin-4(3H)-one + 2 Orthophosphate (R00425, EC 3.5.4.25). Catalysed by GTP cyclohydrolase II: ribA (CF168_07895); 3,4-dihydroxy 2-butanone 4-phosphate synthase / GTP cyclohydrolase II: ribB (CF168_15210).
(2) 2,5-Diamino-6-(5-phospho-D-ribosylamino)pyrimidin-4(3H)-one => 5-Amino-6-(5'-phosphoribosylamino)uracil. 2,5-Diamino-6-(5-phospho-D-ribosylamino)pyrimidin-4(3H)-one + H2O <=> 5-Amino-6-(5'-phosphoribosylamino)uracil + Ammonia (R03459, EC 3.5.4.26). Catalysed by diaminohydroxyphosphoribosylaminopyrimidine deaminase / 5-amino-6-(5-phosphoribosylamino)uracil reductase: ribD (CF168_15220).
(3) 5-Amino-6-(5'-phosphoribosylamino)uracil => 5-Amino-6-(5'-phospho-D-ribitylamino)uracil. 5-Amino-6-(5'-phospho-D-ribitylamino)uracil + NADP+ <=> 5-Amino-6-(5'-phosphoribosylamino)uracil + NADPH + H+ (R03458, EC 1.1.1.193). Catalysed by diaminohydroxyphosphoribosylaminopyrimidine deaminase / 5-amino-6-(5-phosphoribosylamino)uracil reductase: ribD.
(4) 5-Amino-6-(5'-phospho-D-ribitylamino)uracil => 5-Amino-6-(1-D-ribitylamino)uracil. 5-Amino-6-(5'-phospho-D-ribitylamino)uracil + H2O <=> 5-Amino-6-(1-D-ribitylamino)uracil + Orthophosphate (R07280, EC 3.1.3.104). Catalysed by FMN hydrolase / 5-amino-6-(5-phospho-D-ribitylamino)uracil phosphatase: CF168_18875.
(5) New starting compound: D-Ribulose 5-phosphate => L-3,4-Dihydroxybutan-2-one 4-phosphate. D-Ribulose 5-phosphate <=> L-3,4-Dihydroxybutan-2-one 4-phosphate + Formate (R07281, EC 4.1.99.12). Catalysed by 3,4-dihydroxy 2-butanone 4-phosphate synthase: ribB (CF168_00700); 3,4-dihydroxy 2-butanone 4-phosphate synthase / GTP cyclohydrolase II: ribB.
(6) 5-Amino-6-(1-D-ribitylamino)uracil + L-3,4-Dihydroxybutan-2-one 4-phosphate => 6,7-Dimethyl-8-(D-ribityl)lumazine. 5-Amino-6-(1-D-ribitylamino)uracil + L-3,4-Dihydroxybutan-2-one 4-phosphate <=> 6,7-Dimethyl-8-(D-ribityl)lumazine + 2 H2O + Orthophosphate (R04457, EC 2.5.1.78). Catalysed by 6,7-dimethyl-8-ribityllumazine synthase: CF168_15205.
(7) 6,7-Dimethyl-8-(D-ribityl)lumazine => Riboflavin. 2 6,7-Dimethyl-8-(D-ribityl)lumazine <=> Riboflavin + 5-Amino-6-(1-D-ribitylamino)uracil (R00066, EC 2.5.1.9). Catalysed by riboflavin synthase: CF168_10525, CF168_15215.
(8) Riboflavin => FMN. ATP + Riboflavin <=> ADP + FMN (R00549, EC 2.7.1.26). Catalysed by riboflavin kinase / FMN adenylyltransferase: ribF (CF168_05155).
(9) FMN => FAD. ATP + FMN <=> Diphosphate + FAD (R00161, EC 2.7.7.2). Catalysed by riboflavin kinase / FMN adenylyltransferase: ribF.

Menaquinone biosynthesis, chorismate (+ polyprenyl-PP) => menaquinol (module M00116, complete in this genome)
(1) Chorismate <=> Isochorismate (R01717, EC 5.4.4.2). Catalysed by menaquinone-specific isochorismate synthase: CF168_20560.
(2) Isochorismate => 2-Succinyl-5-enolpyruvyl-6-hydroxy-3-cyclohexene-1-carboxylate. Isochorismate + 2-Oxoglutarate <=> 2-Succinyl-5-enolpyruvyl-6-hydroxy-3-cyclohexene-1-carboxylate + CO2 (R08165, EC 2.2.1.9). Catalysed by 2-succinyl-5-enolpyruvyl-6-hydroxy-3-cyclohexene-1-carboxylate synthase: CF168_19980.
(3) 2-Succinyl-5-enolpyruvyl-6-hydroxy-3-cyclohexene-1-carboxylate => (1R,6R)-6-Hydroxy-2-succinylcyclohexa-2,4-diene-1-carboxylate. 2-Succinyl-5-enolpyruvyl-6-hydroxy-3-cyclohexene-1-carboxylate <=> (1R,6R)-6-Hydroxy-2-succinylcyclohexa-2,4-diene-1-carboxylate + Pyruvate (R08166, EC 4.2.99.20). Catalysed by 2-succinyl-6-hydroxy-2,4-cyclohexadiene-1-carboxylate synthase: menH (CF168_19985).
(4) (1R,6R)-6-Hydroxy-2-succinylcyclohexa-2,4-diene-1-carboxylate => 2-Succinylbenzoate. 2-Succinylbenzoate + H2O <=> (1R,6R)-6-Hydroxy-2-succinylcyclohexa-2,4-diene-1-carboxylate (R04031, EC 4.2.1.113). Catalysed by o-succinylbenzoate synthase: CF168_19990.
(5) 2-Succinylbenzoate => 2-Succinylbenzoyl-CoA. ATP + 2-Succinylbenzoate + CoA <=> AMP + Diphosphate + 2-Succinylbenzoyl-CoA (R04030, EC 6.2.1.26). Catalysed by o-succinylbenzoate---CoA ligase: menE (CF168_19995).
(6) 2-Succinylbenzoyl-CoA => 1,4-Dihydroxy-2-naphthoyl-CoA. 2-Succinylbenzoyl-CoA <=> 1,4-Dihydroxy-2-naphthoyl-CoA + H2O (R07263, EC 4.1.3.36). Catalysed by naphthoate synthase: CF168_20815.
(7) 1,4-Dihydroxy-2-naphthoyl-CoA => 1,4-Dihydroxy-2-naphthoate. 1,4-Dihydroxy-2-naphthoyl-CoA + H2O <=> 1,4-Dihydroxy-2-naphthoate + CoA (R07262, EC 3.1.2.28). Catalysed by 1,4-dihydroxy-2-naphthoyl-CoA hydrolase: CF168_16265.
(8) 1,4-Dihydroxy-2-naphthoate + all-trans-Polyprenyl diphosphate => Demethylmenaquinol. all-trans-Polyprenyl diphosphate + 1,4-Dihydroxy-2-naphthoate <=> Demethylmenaquinol + Diphosphate + CO2 (R10757, EC 2.5.1.74). Catalysed by 1,4-dihydroxy-2-naphthoate polyprenyltransferase: CF168_12305.
(9) Demethylmenaquinol => Menaquinol. Demethylmenaquinol + S-Adenosyl-L-methionine <=> Menaquinol + S-Adenosyl-L-homocysteine (R09736, EC 2.1.1.163). Catalysed by demethylmenaquinone methyltransferase / 2-methoxy-6-polyprenyl-1,4-benzoquinol methylase: CF168_02155.

Ubiquinone biosynthesis, prokaryotes, chorismate (+ polyprenyl-PP) => ubiquinol (module M00117, complete in this genome)
(1) Chorismate <=> 4-Hydroxybenzoate. 4-Hydroxybenzoate + Pyruvate <=> Chorismate (R01302, EC 4.1.3.40). Catalysed by chorismate lyase: CF168_00655.
(2) 4-Hydroxybenzoate + all-trans-Polyprenyl diphosphate => 4-Hydroxy-3-polyprenylbenzoate. all-trans-Polyprenyl diphosphate + 4-Hydroxybenzoate <=> 4-Hydroxy-3-polyprenylbenzoate + Diphosphate (R05000, EC 2.5.1.39). Catalysed by 4-hydroxybenzoate polyprenyltransferase: CF168_18475.
(3) 4-Hydroxy-3-polyprenylbenzoate => 2-Polyprenylphenol. 2-Polyprenylphenol + CO2 <=> 4-Hydroxy-3-polyprenylbenzoate (R04985, EC 4.1.1.98). Catalysed by 4-hydroxy-3-polyprenylbenzoate decarboxylase: CF168_18295; flavin prenyltransferase: CF168_16805.
(4) 2-Polyprenylphenol => 2-Polyprenyl-6-hydroxyphenol. 2-Polyprenylphenol + NADPH + H+ + Oxygen <=> 2-Polyprenyl-6-hydroxyphenol + NADP+ + H2O (R08768, EC 1.14.13.240). Catalysed by 2-polyprenylphenol 6-hydroxylase: CF168_03280.
(5) 2-Polyprenyl-6-hydroxyphenol => 2-Polyprenyl-6-methoxyphenol. 2-Polyprenyl-6-hydroxyphenol + S-Adenosyl-L-methionine <=> 2-Polyprenyl-6-methoxyphenol + S-Adenosyl-L-homocysteine (R08769, EC 2.1.1.222). Catalysed by 2-polyprenyl-6-hydroxyphenyl methylase / 3-demethylubiquinone-9 3-methyltransferase: CF168_10835.
(6) 2-Polyprenyl-6-methoxyphenol => 2-Methoxy-6-all-trans-polyprenyl-1,4-benzoquinol. 2-Polyprenyl-6-methoxyphenol + Oxygen <=> 2-Methoxy-6-all-trans-polyprenyl-1,4-benzoquinol + H2O (R12658, EC 1.14.13.-). Catalysed by 2-octaprenyl-6-methoxyphenol hydroxylase: ubiH (CF168_03275).
(7) 2-Methoxy-6-all-trans-polyprenyl-1,4-benzoquinol => 5-Methoxy-2-methyl-3-(all-trans-polyprenyl)benzene-1,4-diol. S-Adenosyl-L-methionine + 2-Methoxy-6-all-trans-polyprenyl-1,4-benzoquinol <=> S-Adenosyl-L-homocysteine + 5-Methoxy-2-methyl-3-(all-trans-polyprenyl)benzene-1,4-diol (R09737, EC 2.1.1.201). Catalysed by demethylmenaquinone methyltransferase / 2-methoxy-6-polyprenyl-1,4-benzoquinol methylase: CF168_02155.
(8) 5-Methoxy-2-methyl-3-(all-trans-polyprenyl)benzene-1,4-diol => 3-Demethylubiquinol. 5-Methoxy-2-methyl-3-(all-trans-polyprenyl)benzene-1,4-diol + Reduced acceptor + Oxygen <=> 3-Demethylubiquinol + Acceptor + H2O (R12067, EC 1.14.99.60). Catalysed by 3-demethoxyubiquinol 3-hydroxylase: ubiF (CF168_15735).
(9) 3-Demethylubiquinol => Ubiquinol. S-Adenosyl-L-methionine + 3-Demethylubiquinol <=> S-Adenosyl-L-homocysteine + Ubiquinol (R12657, EC 2.1.1.64). Catalysed by 2-polyprenyl-6-hydroxyphenyl methylase / 3-demethylubiquinone-9 3-methyltransferase: CF168_10835.

Thiamine biosynthesis, prokaryotes, AIR (+ DXP/tyrosine) => TMP/TPP (module M00127, complete in this genome)
(1) Sulfur-carrier protein => Adenylyl-[sulfur-carrier protein]. Sulfur-carrier protein + ATP <=> Adenylyl-[sulfur-carrier protein] + Diphosphate (R07459, EC 2.7.7.73). Catalysed by sulfur carrier protein ThiS adenylyltransferase: CF168_11010.
(2) Adenylyl-[sulfur-carrier protein] => Thiocarboxy-[sulfur-carrier protein]. [Enzyme]-S-sulfanylcysteine + Adenylyl-[sulfur-carrier protein] + Reduced acceptor <=> AMP + Thiocarboxy-[sulfur-carrier protein] + [Enzyme]-cysteine + Acceptor (R07461, EC 2.8.1.4). Catalysed by tRNA uracil 4-sulfurtransferase: CF168_06365.
(3) New starting compound: L-Tyrosine => Iminoglycine. L-Tyrosine + S-Adenosyl-L-methionine + Reduced acceptor <=> Iminoglycine + 4-Cresol + 5'-Deoxyadenosine + L-Methionine + Acceptor (R10246, EC 4.1.99.19). Catalysed by 2-iminoacetate synthase: thiH (CF168_10995), CF168_17250.
(4) 1-Deoxy-D-xylulose 5-phosphate + Iminoglycine + Thiocarboxy-[sulfur-carrier protein] => 2-[(2R,5Z)-2-Carboxy-4-methylthiazol-5(2H)-ylidene]ethyl phosphate. 1-Deoxy-D-xylulose 5-phosphate + Iminoglycine + Thiocarboxy-[sulfur-carrier protein] <=> 2-[(2R,5Z)-2-Carboxy-4-methylthiazol-5(2H)-ylidene]ethyl phosphate + Sulfur-carrier protein + 2 H2O (R10247, EC 2.8.1.10). Catalysed by thiazole synthase: CF168_11000.
(5) 2-[(2R,5Z)-2-Carboxy-4-methylthiazol-5(2H)-ylidene]ethyl phosphate => 2-(2-Carboxy-4-methylthiazol-5-yl)ethyl phosphate. Reaction R09977. No gene is listed for this step.
(6) New starting compound: Aminoimidazole ribotide => 4-Amino-2-methyl-5-(phosphooxymethyl)pyrimidine. Aminoimidazole ribotide + S-Adenosyl-L-methionine <=> 4-Amino-2-methyl-5-(phosphooxymethyl)pyrimidine + 5'-Deoxyadenosine + L-Methionine + Formate + CO (R03472, EC 4.1.99.17). Catalysed by phosphomethylpyrimidine synthase: CF168_11020.
(7) 4-Amino-2-methyl-5-(phosphooxymethyl)pyrimidine => 4-Amino-5-hydroxymethyl-2-methylpyrimidine diphosphate. ATP + 4-Amino-2-methyl-5-(phosphooxymethyl)pyrimidine <=> ADP + 4-Amino-5-hydroxymethyl-2-methylpyrimidine diphosphate (R04509, EC 2.7.4.7). Catalysed by hydroxymethylpyrimidine kinase / phosphomethylpyrimidine kinase / thiamine-phosphate diphosphorylase: CF168_11015.
(8) 4-Amino-5-hydroxymethyl-2-methylpyrimidine diphosphate + 2-(2-Carboxy-4-methylthiazol-5-yl)ethyl phosphate => Thiamin monophosphate. 4-Amino-5-hydroxymethyl-2-methylpyrimidine diphosphate + 2-(2-Carboxy-4-methylthiazol-5-yl)ethyl phosphate <=> Thiamin monophosphate + Diphosphate + CO2 (R10712, EC 2.5.1.3). Catalysed by hydroxymethylpyrimidine kinase / phosphomethylpyrimidine kinase / thiamine-phosphate diphosphorylase: CF168_11015.
(9) Thiamin monophosphate => Thiamin diphosphate. ATP + Thiamin monophosphate <=> ADP + Thiamin diphosphate (R00617, EC 2.7.4.16). Catalysed by thiamine-monophosphate kinase: CF168_15195.

Ubiquinone biosynthesis, O2-independent, prokaryotes, chorismate (+ polyprenyl-PP) => ubiquinol (module M00989, complete in this genome)
(1) Chorismate <=> 4-Hydroxybenzoate. Reaction R01302 (CF168_00655), as in step 1 of module M00117.
(2) 4-Hydroxybenzoate + all-trans-Polyprenyl diphosphate => 4-Hydroxy-3-polyprenylbenzoate. Reaction R05000 (CF168_18475), as in step 2 of module M00117.
(3) 4-Hydroxy-3-polyprenylbenzoate => 2-Polyprenylphenol. Reaction R04985 (CF168_18295, CF168_16805), as in step 3 of module M00117.
(4) 2-Polyprenylphenol => 2-Polyprenyl-6-hydroxyphenol. 2-Polyprenylphenol + Prephenate + Acceptor <=> 2-Polyprenyl-6-hydroxyphenol + Phenylpyruvate + CO2 + Reduced acceptor (R13439, EC 1.97.1.15). Catalysed by 2-(all-trans-polyprenyl)phenol 6-hydroxylase (prephenate) UbiU: CF168_15395; 2-(all-trans-polyprenyl)phenol 6-hydroxylase (prephenate) UbiV: CF168_15400.
(5) 2-Polyprenyl-6-hydroxyphenol => 2-Polyprenyl-6-methoxyphenol. Reaction R08769 (CF168_10835), as in step 5 of module M00117.
(6) 2-Polyprenyl-6-methoxyphenol => 2-Methoxy-6-all-trans-polyprenyl-1,4-benzoquinol. 2-Polyprenyl-6-methoxyphenol + Prephenate + Acceptor <=> 2-Methoxy-6-all-trans-polyprenyl-1,4-benzoquinol + Phenylpyruvate + CO2 + Reduced acceptor (R13440, EC 1.97.1.15). Catalysed by 2-(all-trans-polyprenyl)phenol 6-hydroxylase (prephenate) UbiU: CF168_15395; 2-(all-trans-polyprenyl)phenol 6-hydroxylase (prephenate) UbiV: CF168_15400.
(7) 2-Methoxy-6-all-trans-polyprenyl-1,4-benzoquinol => 5-Methoxy-2-methyl-3-(all-trans-polyprenyl)benzene-1,4-diol. Reaction R09737 (CF168_02155), as in step 7 of module M00117.
(8) 5-Methoxy-2-methyl-3-(all-trans-polyprenyl)benzene-1,4-diol => 3-Demethylubiquinol. 5-Methoxy-2-methyl-3-(all-trans-polyprenyl)benzene-1,4-diol + Prephenate + Acceptor <=> 3-Demethylubiquinol + Phenylpyruvate + CO2 + Reduced acceptor (R13441, EC 1.97.1.15). Catalysed by 2-(all-trans-polyprenyl)phenol 6-hydroxylase (prephenate) UbiU: CF168_15395; 2-(all-trans-polyprenyl)phenol 6-hydroxylase (prephenate) UbiV: CF168_15400.
(9) 3-Demethylubiquinol => Ubiquinol. Reaction R12657 (CF168_10835), as in step 9 of module M00117.

Tetrahydrofolate biosynthesis, GTP => THF (module M00126, complete in this genome)
(1) GTP => Formamidopyrimidine nucleoside triphosphate. GTP + H2O <=> Formamidopyrimidine nucleoside triphosphate (R00428, EC 3.5.4.16). Catalysed by GTP cyclohydrolase IA: CF168_01850.
(2) Formamidopyrimidine nucleoside triphosphate => 2,5-Diaminopyrimidine nucleoside triphosphate. Formamidopyrimidine nucleoside triphosphate + H2O <=> 2,5-Diaminopyrimidine nucleoside triphosphate + Formate (R05046, EC 3.5.4.16). Catalysed by GTP cyclohydrolase IA: CF168_01850.
(3) 2,5-Diaminopyrimidine nucleoside triphosphate <=> 2,5-Diamino-6-(5'-triphosphoryl-3',4'-trihydroxy-2'-oxopentyl)-amino-4-oxopyrimidine (R05048, EC 3.5.4.16). Catalysed by GTP cyclohydrolase IA: CF168_01850.
(4) 2,5-Diamino-6-(5'-triphosphoryl-3',4'-trihydroxy-2'-oxopentyl)-amino-4-oxopyrimidine => 7,8-Dihydroneopterin 3'-triphosphate. 7,8-Dihydroneopterin 3'-triphosphate + H2O <=> 2,5-Diamino-6-(5'-triphosphoryl-3',4'-trihydroxy-2'-oxopentyl)-amino-4-oxopyrimidine (R04639, EC 3.5.4.16). Catalysed by GTP cyclohydrolase IA: CF168_01850.
(5) 7,8-Dihydroneopterin 3'-triphosphate => Dihydroneopterin phosphate. Reaction R04638. No gene is listed for this step.
(6) Dihydroneopterin phosphate => 7,8-Dihydroneopterin. Reaction R04621. No gene is listed for this step.
* Alternative to steps 5-6: 7,8-Dihydroneopterin 3'-triphosphate => 7,8-Dihydroneopterin. 7,8-Dihydroneopterin 3'-triphosphate + 3 H2O <=> 7,8-Dihydroneopterin + 3 Orthophosphate (R04620, EC 3.1.3.1). Catalysed by alkaline phosphatase: CF168_03085, CF168_03090, CF168_03575; alkaline phosphatase D: CF168_03385.
(7) 7,8-Dihydroneopterin => 6-(Hydroxymethyl)-7,8-dihydropterin. 7,8-Dihydroneopterin <=> Glycolaldehyde + 6-(Hydroxymethyl)-7,8-dihydropterin (R03504, EC 4.1.2.25). Catalysed by 7,8-dihydroneopterin aldolase/epimerase/oxygenase: folB (CF168_05445).
(8) 6-(Hydroxymethyl)-7,8-dihydropterin => 6-Hydroxymethyl-7,8-dihydropterin diphosphate. ATP + 6-(Hydroxymethyl)-7,8-dihydropterin <=> AMP + 6-Hydroxymethyl-7,8-dihydropterin diphosphate (R03503, EC 2.7.6.3). Catalysed by 2-amino-4-hydroxy-6-hydroxymethyldihydropteridine diphosphokinase: folK (CF168_03770), folK (CF168_05450).
(9) From the product of step 7: 6-(Hydroxymethyl)-7,8-dihydropterin => Dihydropteroate. 6-(Hydroxymethyl)-7,8-dihydropterin + 4-Aminobenzoate <=> Dihydropteroate + H2O (R03066, EC 2.5.1.15). Catalysed by dihydropteroate synthase: folP (CF168_15630).
(10) From the product of step 8: 6-Hydroxymethyl-7,8-dihydropterin diphosphate => Dihydropteroate. 6-Hydroxymethyl-7,8-dihydropterin diphosphate + 4-Aminobenzoate <=> Diphosphate + Dihydropteroate (R03067, EC 2.5.1.15). Catalysed by dihydropteroate synthase: folP.
(11) Dihydropteroate => Dihydrofolate. ATP + Dihydropteroate + L-Glutamate <=> ADP + Orthophosphate + Dihydrofolate (R02237, EC 6.3.2.12, 6.3.2.17). Catalysed by dihydrofolate synthase / folylpolyglutamate synthase: CF168_13360.
(12) Dihydrofolate <=> Tetrahydrofolate. Tetrahydrofolate + NAD+ <=> Dihydrofolate + NADH + H+ (R00936, EC 1.5.1.3). Catalysed by dihydrofolate reductase: CF168_04690. Alternatively: Tetrahydrofolate + NADP+ <=> Dihydrofolate + NADPH + H+ (R00939, EC 1.5.1.3). Catalysed by dihydrofolate reductase: CF168_04690.

Pyridoxal phosphate biosynthesis, erythrose-4P => pyridoxal-P (module M00124, complete in this genome)
(1) D-Erythrose 4-phosphate <=> 4-Phospho-D-erythronate. D-Erythrose 4-phosphate + NAD+ + H2O <=> 4-Phospho-D-erythronate + NADH + H+ (R01825, EC 1.2.1.72). Catalysed by D-erythrose 4-phosphate dehydrogenase: CF168_04030.
(2) 4-Phospho-D-erythronate <=> 2-Oxo-3-hydroxy-4-phosphobutanoate. 4-Phospho-D-erythronate + NAD+ <=> 2-Oxo-3-hydroxy-4-phosphobutanoate + NADH + H+ (R04210, EC 1.1.1.290). Catalysed by erythronate-4-phosphate dehydrogenase: CF168_13380.
(3) 2-Oxo-3-hydroxy-4-phosphobutanoate <=> O-Phospho-4-hydroxy-L-threonine. O-Phospho-4-hydroxy-L-threonine + 2-Oxoglutarate <=> 2-Oxo-3-hydroxy-4-phosphobutanoate + L-Glutamate (R05085, EC 2.6.1.52). Catalysed by phosphoserine aminotransferase: CF168_10825.
(4) O-Phospho-4-hydroxy-L-threonine => 2-Amino-3-oxo-4-phosphonooxybutyrate. O-Phospho-4-hydroxy-L-threonine + NAD+ <=> 2-Amino-3-oxo-4-phosphonooxybutyrate + NADH + H+ (R05681, EC 1.1.1.262). Catalysed by 4-hydroxythreonine-4-phosphate dehydrogenase: pdxA (CF168_04720).
(5) 2-Amino-3-oxo-4-phosphonooxybutyrate => 3-Amino-2-oxopropyl phosphate. 2-Amino-3-oxo-4-phosphonooxybutyrate <=> 3-Amino-2-oxopropyl phosphate + CO2 (R07406, EC 1.1.1.262). Catalysed by 4-hydroxythreonine-4-phosphate dehydrogenase: pdxA.
